De Novo Triacylglycerol Biosynthesis TG(15:0/20:4(8Z,11Z,14Z,17Z)/18:0) (SMP0151717)

Organism: Bos taurus
Category: Metabolite Pathway / Metabolic
Propagated by homology from SMP0017512

Summary
A triglyceride (TG, triacylglycerol, TAG, or triacylglyceride) is an ester derived from glycerol and three fatty acids. Triglycerides are the main constituents of body fat in humans and other animals, as well as vegetable fat. They are also present in the blood to enable the bidirectional transference of adipose fat and blood glucose from the liver, and are a major component of human skin oils. (Wikipedia) De novo biosynthesis of triglycerides is also known as the phosphatidic acid pathway, and it is mainly associated with the liver and adipose tissue. All membrane-localized enzymes are coloured dark green in the image. First, dihydroxyacetone phosphate (or glycerone phosphate) from glycolysis is used by the cytosolic enzyme glycerol-3-phosphate dehydrogenase [NAD(+)] to synthesize sn-glycerol 3-phosphate. Second, the mitochondrial outer membrane enzyme glycerol-3-phosphate acyltransferase esterifies an acyl-group to the sn-1 position of sn-glycerol 3-phosphate to form 1-acyl-sn-glycerol 3-phosphate (lysophosphatidic acid or LPA). The next three steps are localized to the endoplasmic reticulum membrane. The enzyme 1-acyl-sn-glycerol-3-phosphate acyltransferase converts LPA into phosphatidic acid (1,2-diacyl-sn-glycerol 3-phosphate) by esterifying an acyl-group to the sn-2 position of the glycerol backbone. Next, magnesium-dependent phosphatidate phosphatase catalyzes the conversion of phosphatidic acid into diacylglycerol. Last, the enzyme diacylglycerol O-acyltransferase synthesizes triacylglycerol from diacylglycerol and a fatty acyl-CoA.

Reactions among these elements
1. Dihydroxyacetone phosphate + NADH => Glycerol 3-phosphate + NAD; catalyst: Glycerol-3-phosphate dehydrogenase [NAD(+)], cytoplasmic (GPD1)
2. Pentadecanoyl-CoA + Glycerol 3-phosphate => Coenzyme A + LysoPA(15:0/0:0); catalyst: Glycerol-3-phosphate acyltransferase (GNPAT), glycerol-3-phosphate acyltransferase
3. LysoPA(15:0/0:0) + Eicosatetraenoyl-CoA => Coenzyme A + PA(15:0/20:4(8Z,11Z,14Z,17Z)); catalyst: 1-Acyl-sn-glycerol-3-phosphate acyltransferase (AGPAT1)
4. PA(15:0/20:4(8Z,11Z,14Z,17Z)) + Water => DG(15:0/20:4(8Z,11Z,14Z,17Z)/0:0) + Phosphate; catalyst: Phosphatidate phosphatase
5. DG(15:0/20:4(8Z,11Z,14Z,17Z)/0:0) + Stearoyl-CoA => TG(15:0/20:4(8Z,11Z,14Z,17Z)/18:0) + Coenzyme A; catalyst: Diacylglycerol O-acyltransferase

Proteins
Glycerol-3-phosphate dehydrogenase [NAD(+)], cytoplasmic (GPD1, Q5EA88)

Metabolites
Coenzyme A; DG(15:0/20:4(8Z,11Z,14Z,17Z)/0:0); Dihydroxyacetone phosphate; Eicosatetraenoyl-CoA; Glycerol 3-phosphate; Hydrogen Ion; LysoPA(15:0/0:0); NAD; NADH; PA(15:0/20:4(8Z,11Z,14Z,17Z)); Pentadecanoyl-CoA; Phosphate; Stearoyl-CoA; TG(15:0/20:4(8Z,11Z,14Z,17Z)/18:0); Water

References
PMID 16305752, PMID 16276094, PMID 11860120, PMID 19393038, PMID 11827942, PMID 12077321